Lactobacillus kalixensis DSM 16043 (Bhagyasri20/ScRNA_seq): Valine, leucine, and isoleucine metabolism
Organism: Lactobacillus kalixensis DSM 16043
3 reactions and 1 gene.
The model file names no subsystems; reactions are grouped by the subsystem or pathway that their identifiers have in BiGG, VMH, KEGG or MetaCyc, so a group may be only a fragment of its pathway.

1. Isoleucine Transaminase (ILETA), EC 2.6.1.42
   2-Oxoglutarate + L-isoleucine ⇌ 3-methyl-2-oxopentanoate + L-glutamate  (cytosol)
   Genes: FC46_RS09295
   Rhea 24801, 24802; KEGG R02199; MetaNetX MNXR198610

2. Leucine Transaminase (LEUTA), EC 2.6.1.42, 2.6.1.6, 2.6.1.67
   2-Oxoglutarate + L-leucine ⇌ 4-methyl-2-oxopentanoate + L-glutamate  (cytosol)
   Genes: FC46_RS09295
   Rhea 18321, 18322; KEGG R01090; MetaNetX MNXR192685

3. Valine Transaminase (VALTA), EC 2.6.1.42, 2.6.1.6
   2-Oxoglutarate + L-valine ⇌ 3-methyl-2-oxobutanoate + L-glutamate  (cytosol)
   Genes: FC46_RS09295
   Rhea 24813, 24814; KEGG R01214; MetaNetX MNXR96230